One subsystem of Path2Models BMID000000140578, a genome-scale metabolic model of Mycobacterium sp. (strain Spyr1): 11 reactions and 12 genes.
The model assigns no subsystems; reactions are grouped by the KEGG pathway of their KEGG reaction, so a group may be only a fragment of its pathway. Arrows are two-way because the pipeline did not curate directions.

1. 6-phospho-D-gluconate:NADP+ 2-oxidoreductase (decarboxylating), EC 1.1.1.-, 1.1.1.44
   CO(2) + D-ribulose 5-phosphate(2-) + NADPH ⇌ 6-phosphonatooxy-D-gluconate + NADP(+)  (intracellular)
   Genes: Mspyr1_00030 or Mspyr1_26900

2. D-glucose-6-phosphate:NADP+ 1-oxidoreductase, EC 1.1.1.49
   H(+) + 6-O-phosphono-D-glucono-1,5-lactone + NADPH ⇌ NADP(+) + beta-D-glucose 6-phosphate(2-)  (intracellular)
   Genes: Mspyr1_05100 or Mspyr1_30370 or Mspyr1_36090

3. Isocitrate:NADP+ oxidoreductase (decarboxylating), EC 1.1.1.42
   CO(2) + 2-oxoglutarate + NADPH ⇌ NADP(+) + isocitrate(3-)  (intracellular)
   Genes: Mspyr1_27920

4. glutathione:NADP+ oxidoreductase, EC 1.6.4.2, 1.8.1.7
   H(+) + glutathione disulfide(2-) + NADPH ⇌ NADP(+) + 2 glutathione  (intracellular)
   Genes: Mspyr1_33990

5. glutathione:hydrogen-peroxide oxidoreductase, EC 1.11.1.9
   hydrogen peroxide + 2 glutathione ⇌ glutathione disulfide(2-) + 2 H2O  (intracellular)
   Genes: Mspyr1_10050

6. glutathione gamma-glutamylaminopeptidase, EC 2.3.2.2, 3.4.11.4, 3.4.19.13
   H2O + glutathione ⇌ L-cysteinylglycine + L-glutamate  (intracellular)
   Genes: Mspyr1_30580

7. L-cysteinylglycine dipeptidase, EC 3.4.11.1, 3.4.11.2, 3.4.11.23, 3.4.13.-, 3.4.13.18, 3.4.13.3
   H2O + L-cysteinylglycine ⇌ glycine + L-cysteine zwitterion  (intracellular)
   Genes: Mspyr1_20070 or Mspyr1_22700

8. L-glutamate:L-cysteine gamma-ligase (ADP-forming), EC 6.3.2.2
   H(+) + L-gamma-glutamyl-L-cysteinate(1-) + ADP + phosphate ⇌ ATP + L-cysteine zwitterion + L-glutamate  (intracellular)
   Genes: Mspyr1_48640

9. (5-Glutamyl)-peptide:amino-acid 5-glutamyltransferase, EC 2.3.2.2
   H2O + R-S-Glutathione ⇌ H(+) + R-S-Cysteinylglycine + L-glutamate  (intracellular)
   Genes: Mspyr1_30580

10. R04951, EC 3.4.11.1, 3.4.11.2, 3.4.11.23, 3.4.13.-
   H2O + R-S-Cysteinylglycine ⇌ S-alkyl-L-cysteine + glycine  (intracellular)
   Genes: Mspyr1_20070 or Mspyr1_22700

11. glutathione:L-amino-acid 5-glutamyltransferase, EC 2.3.2.2
   H(+) + an L-amino acid + glutathione ⇌ 5-L-glutamyl amino acid + L-cysteinylglycine  (intracellular)
   Genes: Mspyr1_30580

Subsystem: Glutathione metabolism